2702.506 (emmamglass/bacterialvaginosis_interactions): Glycerophospholipid metabolism
Organism: Gardnerella vaginalis
7 reactions and 6 genes.
The model file names no subsystems; reactions are grouped by the subsystem or pathway that their identifiers have in BiGG, VMH, KEGG or MetaCyc, so a group may be only a fragment of its pathway.
Gene identifiers with a prefix, such as gvh:HMPREF9231_1244, appear to be sequence matches in KEGG and can belong to other species.

reaction | equation | compartment | EC | gene rule | PMID
rxn37873_c: 1.1.1.8-RXN | NAD + Glycerol-3-phosphate <=> NADH + H+ + Glycerone-phosphate | cytosol | 1.1.1.8, 1.1.1.94 | gvh:HMPREF9231_1244 | -
rxn31786_c: Glycerol-3-Phosphate Dehydrogenase (Nad(P)+)-(Nadp) | NADP + Glycerol-3-phosphate <=> NADPH + H+ + Glycerone-phosphate | cytosol | 1.1.1.94 | gvh:HMPREF9231_1244 | -
rxn06043_c: CTP:phosphatidate cytidyltransferase | CTP + 1,2-diacyl-sn-glycerol 3-phosphate <=> PPi + CDP-diacylglycerol | cytosol | 2.7.7.41 | gvg:HMPREF0421_20811 | -
rxn06081_c: Cdp-Diacylglycerol:Phosphatidylglycerol 3-Phosphatidyltransferase | CDP-diacylglycerol + Phosphatidylglycerol <=> Cardiolipin + CMP + H+ | cytosol | 2.7.8.- | gvg:HMPREF0421_20814 | -
rxn06045_c: CDPdiacylglycerol:sn-glycerol-3-phosphate 3-phosphatidyltransferase | Glycerol-3-phosphate + CDP-diacylglycerol <=> Phosphatidylglycerophosphate + CMP + H+ | cytosol | 2.7.8.5 | gvg:HMPREF0421_20860 or gvg:HMPREF0421_20870 | -
rxn06090_c: Phsophatidyl-L-serine carboxy-lyase | ps_BS + H+ <=> Phosphatidylethanolamine + CO2 | cytosol | 4.1.1.65 | tts:Ththe16_1193 | -
rxn00621_c: CTP:sn-glycerol-3-phosphate cytidylyltransferase | CTP + Glycerol-3-phosphate <=> PPi + CDPglycerol | cytosol | 2.7.7.39 | - | -